# Cardiolipin Biosynthesis CL(a-13:0/17:0/18:0/a-21:0) (SMP0224230)

Organism: Homo sapiens
Category: Metabolite Pathway / Metabolic

## Summary
Cardiolipin (CL) is an important component of the inner mitochondrial membrane where it constitutes about 20% of the total lipid composition. It is essential for the optimal function of numerous enzymes that are involved in mitochondrial energy metabolism (Wikipedia). Cardiolipin biosynthesis occurs mainly in the mitochondria, but there also exists an alternative synthesis route for CDP-diacylglycerol that takes place in the endoplasmic reticulum. This second route may supplement this pathway. All membrane-localized enzymes are coloured dark green in the image. First, dihydroxyacetone phosphate (or glycerone phosphate) from glycolysis is used by the cytosolic enzyme glycerol-3-phosphate dehydrogenase [NAD(+)] to synthesize sn-glycerol 3-phosphate. Second, the mitochondrial outer membrane enzyme glycerol-3-phosphate acyltransferase esterifies an acyl-group to the sn-1 position of sn-glycerol 3-phosphate to form 1-acyl-sn-glycerol 3-phosphate (lysophosphatidic acid or LPA). Third, the enzyme 1-acyl-sn-glycerol-3-phosphate acyltransferase converts LPA into phosphatidic acid (PA or 1,2-diacyl-sn-glycerol 3-phosphate) by esterifying an acyl-group to the sn-2 position of the glycerol backbone. PA is then transferred to the inner mitochondrial membrane to continue cardiolipin synthesis. Fourth, magnesium-dependent phosphatidate cytidylyltransferase catalyzes the conversion of PA into CDP-diacylglycerol. Fifth, CDP-diacylglycerol--glycerol-3-phosphate 3-phosphatidyltransferase synthesizes phosphatidylglycerophosphate (PGP). Sixth, phosphatidylglycerophosphatase and protein-tyrosine phosphatase dephosphorylates PGP to form phosphatidylglycerol (PG). Last, cardiolipin synthase catalyzes the synthesis of cardiolipin by transferring a phosphatidyl group from a second CDP-diacylglycerol to PG. It requires a divalent metal cation cofactor.

## References
PMID 16678169, PMID 21173190, PMID 22409430, PMID 16460752, PMID 24549054, PMID 7772607, PMID 14702039, PMID 17974005